Pathway: Biosynthesis of secondary metabolites - Rosistilla ulvae (part 2 of 3)
KEGG pathway ruv01110
Organism: Rosistilla ulvae (Prokaryotes > Bacteria > Planctomycetota > Rosistilla)
Genes are placed on KEGG's reference pathway by orthology. The organism may not use every step.

Threonine biosynthesis, aspartate => homoserine => threonine (module M00018, partly present):
Step 2: 4-Phospho-L-aspartate <=> L-Aspartate 4-semialdehyde. Reaction R02291 (asd), as in step 2 of module M00527.
Step 3: L-Aspartate 4-semialdehyde <=> L-Homoserine. L-Homoserine + NAD+ <=> L-Aspartate 4-semialdehyde + NADH + H+ (R01773, EC 1.1.1.3). Catalysed by homoserine dehydrogenase: hom (EC9_48150). Alternatively: L-Homoserine + NADP+ <=> L-Aspartate 4-semialdehyde + NADPH + H+ (R01775, EC 1.1.1.3). Catalysed by homoserine dehydrogenase: hom.
Step 4: L-Homoserine <=> O-Phospho-L-homoserine. Reaction R01771. No gene is listed for this step.
Step 5: O-Phospho-L-homoserine <=> L-Threonine. O-Phospho-L-homoserine + H2O <=> L-Threonine + Orthophosphate (R01466, EC 4.2.3.1). Catalysed by threonine synthase: thrC_1 (EC9_06140), thrC_2 (EC9_26780).

Trehalose biosynthesis, D-glucose-1P => trehalose (module M00565, partly present):
Step 1: D-Glucose 1-phosphate <=> ADP-glucose. ATP + D-Glucose 1-phosphate <=> Diphosphate + ADP-glucose (R00948, EC 2.7.7.27). Catalysed by glucose-1-phosphate adenylyltransferase: glgC_1 (EC9_01450), glgC_2 (EC9_16960).
Step 2: ADP-glucose <=> Amylose. ADP-glucose + Amylose <=> ADP + Amylose (R02421, EC 2.4.1.21). Catalysed by starch synthase: glgA (EC9_34120).
Step 3: Amylose <=> Starch (R02110, EC 2.4.1.18). Catalysed by 1,4-alpha-glucan branching enzyme: glgB (EC9_24290).
Step 4: Starch <=> Maltodextrin. Starch + n H2O <=> (n+1) Maltodextrin (R11261, EC 3.2.1.68). Catalysed by isoamylase: glgX (EC9_40060).
Step 5: Maltodextrin <=> 1-alpha-D-[(1->4)-alpha-D-Glucosyl](n-1)-alpha-D-glucopyranoside. Reaction R01824. No gene is listed for this step.
Step 6: 1-alpha-D-[(1->4)-alpha-D-Glucosyl](n-1)-alpha-D-glucopyranoside <=> alpha,alpha-Trehalose. 1-alpha-D-[(1->4)-alpha-D-Glucosyl](n-1)-alpha-D-glucopyranoside + H2O <=> alpha,alpha-Trehalose + Maltodextrin (R11256, EC 3.2.1.141). Catalysed by maltooligosyltrehalose trehalohydrolase: treZ (EC9_42320).

Ornithine-ammonia cycle (module M00978, partly present):
Step 1: Ammonia <=> L-Glutamine. ATP + L-Glutamate + Ammonia <=> ADP + Orthophosphate + L-Glutamine (R00253, EC 6.3.1.2). Catalysed by glutamine synthetase: glnA1 (EC9_34620), glnII (EC9_47380).
Step 2: L-Glutamine <=> Carbamoyl phosphate. 2 ATP + L-Glutamine + HCO3- + H2O <=> 2 ADP + Orthophosphate + L-Glutamate + Carbamoyl phosphate (R00575, EC 6.3.5.5). Catalysed by carbamoyl-phosphate synthase large subunit: carB (EC9_24550); carbamoyl-phosphate synthase small subunit: carA (EC9_07780).
Step 3: Carbamoyl phosphate <=> L-Citrulline. Carbamoyl phosphate + L-Ornithine <=> Orthophosphate + L-Citrulline (R01398, EC 2.1.3.3). Catalysed by ornithine carbamoyltransferase: argF (EC9_30580).
Step 4: L-Citrulline <=> N-(L-Arginino)succinate. ATP + L-Citrulline + L-Aspartate <=> AMP + Diphosphate + N-(L-Arginino)succinate (R01954, EC 6.3.4.5). Catalysed by argininosuccinate synthase: argG (EC9_08730).
Step 5: N-(L-Arginino)succinate <=> L-Arginine. N-(L-Arginino)succinate <=> Fumarate + L-Arginine (R01086, EC 4.3.2.1). Catalysed by argininosuccinate lyase: EC9_28510.
Step 6: L-Arginine <=> CO2 + Ammonia. Reaction R13308. No gene is listed for this step.

Glyoxylate cycle (module M00012, partly present):
Step 1: Acetyl-CoA + Oxaloacetate <=> Citrate. Citrate + CoA <=> Acetyl-CoA + H2O + Oxaloacetate (R00351, EC 2.3.3.1, 2.3.3.5). Catalysed by citrate synthase: gltA2 (EC9_35970); 2-methylcitrate synthase: prpC (EC9_38300).
Step 2: Citrate <=> cis-Aconitate. Citrate <=> cis-Aconitate + H2O (R01325, EC 4.2.1.3). Catalysed by aconitate hydratase A / 2-methylisocitrate dehydratase: acn (EC9_17840).
Step 3: cis-Aconitate <=> Isocitrate. Isocitrate <=> cis-Aconitate + H2O (R01900, EC 4.2.1.3). Catalysed by aconitate hydratase A / 2-methylisocitrate dehydratase: acn.
Step 4: Isocitrate <=> Glyoxylate. Reaction R00479. No gene is listed for this step.
Step 5: Acetyl-CoA + Glyoxylate => (S)-Malate. Reaction R00472 or R00473 then R10612. No gene is listed for this step.
Step 6: (S)-Malate <=> Oxaloacetate. (S)-Malate + NAD+ <=> Oxaloacetate + NADH + H+ (R00342, EC 1.1.1.37). Catalysed by malate dehydrogenase: mdh (EC9_09260).

C10-C20 isoprenoid biosynthesis, bacteria (module M00364, partly present):
Step 1: Dimethylallyl diphosphate + Isopentenyl diphosphate <=> Geranyl diphosphate. Dimethylallyl diphosphate + Isopentenyl diphosphate <=> Diphosphate + Geranyl diphosphate (R01658, EC 2.5.1.1). Catalysed by geranylgeranyl diphosphate synthase, type II: EC9_07430.
Step 2: Geranyl diphosphate + Isopentenyl diphosphate <=> trans,trans-Farnesyl diphosphate. Geranyl diphosphate + Isopentenyl diphosphate <=> Diphosphate + trans,trans-Farnesyl diphosphate (R02003, EC 2.5.1.10). Catalysed by geranylgeranyl diphosphate synthase, type II: EC9_07430.
Step 3: trans,trans-Farnesyl diphosphate + Isopentenyl diphosphate <=> Geranylgeranyl diphosphate. trans,trans-Farnesyl diphosphate + Isopentenyl diphosphate <=> Diphosphate + Geranylgeranyl diphosphate (R02061, EC 2.5.1.29). Catalysed by geranylgeranyl diphosphate synthase, type II: EC9_07430.

Further reactions:
- 3-Oxo-OPC8-CoA <=> OPC6-CoA. OPC6-CoA + Acetyl-CoA <=> CoA + 3-Oxo-OPC8-CoA (R07891, EC 2.3.1.16). Catalysed by acetyl-CoA acyltransferase: thlA_2 (EC9_38480).
- 3-Oxo-OPC6-CoA <=> OPC4-CoA. OPC4-CoA + Acetyl-CoA <=> CoA + 3-Oxo-OPC6-CoA (R07895, EC 2.3.1.16). Catalysed by acetyl-CoA acyltransferase: thlA_2.
- 3-Oxo-OPC4-CoA <=> (+)-7-Isojasmonic acid CoA. (+)-7-Isojasmonic acid CoA + Acetyl-CoA <=> CoA + 3-Oxo-OPC4-CoA (R07899, EC 2.3.1.16). Catalysed by acetyl-CoA acyltransferase: thlA_2.
- Acetyl-CoA <=> Acetoacetyl-CoA. 2 Acetyl-CoA <=> CoA + Acetoacetyl-CoA (R00238, EC 2.3.1.16, 2.3.1.9). Catalysed by acetyl-CoA C-acetyltransferase: thlA_1 (EC9_38160), thlA_2, thlA_3 (EC9_50280).
- trans-Anhydromevalonate 5-phosphate <=> Isopentenyl phosphate. trans-Anhydromevalonate 5-phosphate <=> Isopentenyl phosphate + CO2 (R12895, EC 4.1.1.126). Catalysed by flavin prenyltransferase: EC9_39590.
- Hydrogen peroxide <=> Oxygen. 2 Hydrogen peroxide <=> Oxygen + 2 H2O (R00009, EC 1.11.1.6). Catalysed by catalase: katE (EC9_17890), katA (EC9_24910).
- Glyoxylate + L-Glutamate <=> 2-Oxoglutarate + Glycine. Glycine + 2-Oxoglutarate <=> Glyoxylate + L-Glutamate (R00372, EC 2.6.1.-). Catalysed by 2-aminoadipate transaminase: lysN (EC9_06930).
- Glycine <=> L-Serine. 5,10-Methylenetetrahydrofolate + Glycine + H2O <=> Tetrahydrofolate + L-Serine (R00945, EC 2.1.2.1). Catalysed by glycine hydroxymethyltransferase: glyA (EC9_23540).
- Hydroxypyruvate <=> D-Glycerate. D-Glycerate + NAD+ <=> Hydroxypyruvate + NADH + H+ (R01388, EC 1.1.1.26). Catalysed by glyoxylate reductase: ghrB_1 (EC9_30400), ghrB_2 (EC9_36610).
- Glycine <=> Ammonia. Glycine + Tetrahydrofolate + NAD+ <=> 5,10-Methylenetetrahydrofolate + Ammonia + CO2 + NADH + H+ (R01221, EC 1.4.1.27). Catalysed by glycine cleavage system P protein (glycine dehydrogenase): gcvP (EC9_45370); dihydrolipoyl dehydrogenase: lpdA (EC9_04080), lpd (EC9_06720); glycine cleavage system T protein (aminomethyltransferase): gcvT (EC9_01020); glycine cleavage system H protein: gcvH_1 (EC9_01010), gcvH_2 (EC9_12300).
- Demethylmenaquinol <=> Menaquinol. Demethylmenaquinol + S-Adenosyl-L-methionine <=> Menaquinol + S-Adenosyl-L-homocysteine (R09736, EC 2.1.1.163). Catalysed by demethylmenaquinone methyltransferase / 2-methoxy-6-polyprenyl-1,4-benzoquinol methylase: cmoA_1 (EC9_10910), ubiE_5 (EC9_39580).
- 4-Hydroxybenzoate + all-trans-Polyprenyl diphosphate <=> 4-Hydroxy-3-polyprenylbenzoate. all-trans-Polyprenyl diphosphate + 4-Hydroxybenzoate <=> 4-Hydroxy-3-polyprenylbenzoate + Diphosphate (R05000, EC 2.5.1.39). Catalysed by 4-hydroxybenzoate polyprenyltransferase: ubiA (EC9_39600).
- 4-Hydroxy-3-polyprenylbenzoate <=> 2-Polyprenylphenol. 2-Polyprenylphenol + CO2 <=> 4-Hydroxy-3-polyprenylbenzoate (R04985, EC 4.1.1.98). Catalysed by 4-hydroxy-3-polyprenylbenzoate decarboxylase: EC9_46550; flavin prenyltransferase: EC9_39590.
- 2-Methoxy-6-all-trans-polyprenyl-1,4-benzoquinol <=> 5-Methoxy-2-methyl-3-(all-trans-polyprenyl)benzene-1,4-diol. S-Adenosyl-L-methionine + 2-Methoxy-6-all-trans-polyprenyl-1,4-benzoquinol <=> S-Adenosyl-L-homocysteine + 5-Methoxy-2-methyl-3-(all-trans-polyprenyl)benzene-1,4-diol (R09737, EC 2.1.1.201). Catalysed by demethylmenaquinone methyltransferase / 2-methoxy-6-polyprenyl-1,4-benzoquinol methylase: cmoA_1, ubiE_5.
- D-Fructose 6-phosphate <=> D-Mannose 6-phosphate. D-Mannose 6-phosphate <=> D-Fructose 6-phosphate (R00772, EC 5.3.1.8). Catalysed by mannose-6-phosphate isomerase: yvyI (EC9_00780).
- D-Mannose 6-phosphate <=> D-Mannose 1-phosphate (R01818, EC 5.4.2.8). Catalysed by phosphomannomutase: glmM (EC9_21330).
- D-Mannose 1-phosphate <=> GDP-mannose. GTP + D-Mannose 1-phosphate <=> Diphosphate + GDP-mannose (R00885, EC 2.7.7.13). Catalysed by mannose-1-phosphate guanylyltransferase: manC (EC9_13860).
- L-Galactose <=> L-Galactono-1,4-lactone. L-Galactose + NAD+ <=> L-Galactono-1,4-lactone + NADH + H+ (R07675, EC 1.1.1.122). Catalysed by D-threo-aldose 1-dehydrogenase: fdh (EC9_04560), pld1 (EC9_44880).
- Isopenicillin N <=> Penicillin N (R04147, EC 5.1.1.17). Catalysed by isopenicillin-N epimerase: cefD (EC9_16400).
- Tetracycline <=> Chlortetracycline. Tetracycline + FADH2 + Cl- + Oxygen + H+ <=> Chlortetracycline + FAD + 2 H2O (R11478, EC 1.14.19.49). Catalysed by tetracycline 7-halogenase / FADH2 O2-dependent halogenase: EC9_43150.
- Uroporphyrinogen III <=> Precorrin 2. 2 S-Adenosyl-L-methionine + Uroporphyrinogen III <=> 2 S-Adenosyl-L-homocysteine + Precorrin 2 (R03194, EC 2.1.1.107). Catalysed by uroporphyrinogen III methyltransferase / synthase: nasF.
- Anthraniloyl-CoA <=> 2-Methylquinolin-4-ol. Anthraniloyl-CoA + 2 Malonyl-CoA <=> 2-Methylquinolin-4-ol + 3 CO2 + 3 CoA (R12049, EC 2.3.1.-). Catalysed by acyl carrier protein: EC9_03470, acpP_1 (EC9_03910), acpP_2 (EC9_19220), acpP_3 (EC9_54870).
- Indoleglycerol phosphate <=> Indole. Indoleglycerol phosphate <=> Indole + D-Glyceraldehyde 3-phosphate (R02340, EC 4.2.1.20). Catalysed by tryptophan synthase alpha chain: trpA; tryptophan synthase beta chain: trpB.
- L-Methionine <=> S-Adenosyl-L-methionine. Orthophosphate + Diphosphate + S-Adenosyl-L-methionine <=> ATP + L-Methionine + H2O (R00177, EC 2.5.1.6). Catalysed by S-adenosylmethionine synthetase: metK (EC9_23620).
- O-Phospho-L-serine <=> N-[(2S)-2-Amino-2-carboxyethyl]-L-glutamate. O-Phospho-L-serine + L-Glutamate <=> N-[(2S)-2-Amino-2-carboxyethyl]-L-glutamate + Orthophosphate (R11705, EC 2.5.1.140). Catalysed by N-(2-amino-2-carboxyethyl)-L-glutamate synthase: sbnA (EC9_17930).
- Monodechloroaminopyrrolnitrin <=> Aminopyrrolnitrin. Monodechloroaminopyrrolnitrin + FADH2 + Cl- + Oxygen + H+ <=> Aminopyrrolnitrin + FAD + 2 H2O (R11106, EC 1.14.19.-). Catalysed by tetracycline 7-halogenase / FADH2 O2-dependent halogenase: EC9_43150.
- Prephenate <=> L-Arogenate. Oxaloacetate + L-Arogenate <=> L-Aspartate + Prephenate (R01731, EC 2.6.1.57). Catalysed by aromatic-amino-acid transaminase: aspC.
- Fe-coproporphyrin III <=> Heme. Fe-coproporphyrin III + 2 Hydrogen peroxide <=> Heme + 2 CO2 + 4 H2O (R11522, EC 1.3.98.5). Catalysed by hydrogen peroxide-dependent heme synthase: EC9_17110.
- L-Arogenate <=> L-Phenylalanine. L-Arogenate <=> L-Phenylalanine + H2O + CO2 (R00691, EC 4.2.1.51). Catalysed by chorismate mutase / prephenate dehydratase: pheA.
- L-Histidine => Hercynine. L-Histidine + 3 S-Adenosyl-L-methionine + H+ <=> Hercynine + 3 S-Adenosyl-L-homocysteine (R01169, EC 2.1.1.44). Catalysed by L-histidine Nalpha-methyltransferase: egtD (EC9_36510).
- trans,trans-Farnesyl diphosphate <=> di-trans,poly-cis-Undecaprenyl diphosphate. trans,trans-Farnesyl diphosphate + 8 Isopentenyl diphosphate <=> di-trans,poly-cis-Undecaprenyl diphosphate + 8 Diphosphate (R06447, EC 2.5.1.31). Catalysed by undecaprenyl diphosphate synthase: EC9_41470.
- trans,trans-Farnesyl diphosphate <=> all-trans-Octaprenyl diphosphate. trans,trans-Farnesyl diphosphate + 5 Isopentenyl diphosphate <=> all-trans-Octaprenyl diphosphate + 5 Diphosphate (R09248, EC 2.5.1.90). Catalysed by octaprenyl-diphosphate synthase: ispB_1 (EC9_48080).
- Acyl-carrier protein + Malonyl-CoA <=> Malonyl-[acyl-carrier protein]. Malonyl-CoA + Acyl-carrier protein <=> CoA + Malonyl-[acyl-carrier protein] (R01626, EC 2.3.1.39). Catalysed by [acyl-carrier-protein] S-malonyltransferase: fabD (EC9_03890).
- Acetyl-CoA <=> Malonyl-CoA. ATP + Acetyl-CoA + HCO3- <=> ADP + Orthophosphate + Malonyl-CoA (R00742, EC 6.4.1.2). Catalysed by acetyl-CoA carboxylase, biotin carboxylase subunit: accC (EC9_35900); acetyl-CoA carboxylase carboxyl transferase subunit alpha: accA (EC9_05470); acetyl-CoA carboxylase carboxyl transferase subunit beta: accD (EC9_53490); acetyl-CoA carboxylase biotin carboxyl carrier protein: accB (EC9_35910).
- Acetaldehyde <=> Acetate. Acetaldehyde + NAD+ + H2O <=> Acetate + NADH + H+ (R00710, EC 1.2.1.3). Catalysed by aldehyde dehydrogenase (NAD+): aldA (EC9_11870), puuC (EC9_41930).
- Acetate <=> Acetyl-CoA. ATP + Acetate + CoA <=> AMP + Diphosphate + Acetyl-CoA (R00235, EC 6.2.1.1). Catalysed by acetyl-CoA synthetase: acsA (EC9_17800), acs (EC9_50290).
- Propanoyl-CoA + Acetyl-CoA <=> 2-Methylacetoacetyl-CoA. Propanoyl-CoA + Acetyl-CoA <=> CoA + 2-Methylacetoacetyl-CoA (R00927, EC 2.3.1.16). Catalysed by acetyl-CoA acyltransferase: thlA_2.
- Malonyl-CoA <=> Dodecanoyl-[acyl-carrier protein]. Malonyl-CoA + Acetyl-CoA <=> Dodecanoyl-[acyl-carrier protein] (R11671). Catalysed by 3-oxoacyl-[acyl-carrier protein] reductase: fabG_1 (EC9_03900), fabG_2 (EC9_12770), fabG_4 (EC9_32710), fabG1 (EC9_40280), fabG_6 (EC9_50320); enoyl-[acyl-carrier protein] reductase I: fabI_1 (EC9_30620), fabI_2 (EC9_40470); [acyl-carrier-protein] S-malonyltransferase: fabD.
- L-Aspartate <=> Oxaloacetate. L-Aspartate + 2-Oxoglutarate <=> Oxaloacetate + L-Glutamate (R00355, EC 2.6.1.1). Catalysed by aspartate aminotransferase: EC9_01900.
- Oxaloacetate <=> Phosphoenolpyruvate. ATP + Oxaloacetate <=> ADP + Phosphoenolpyruvate + CO2 (R00341, EC 4.1.1.49). Catalysed by phosphoenolpyruvate carboxykinase (ATP): pckA (EC9_16190).
- Pyruvate <=> Phosphoenolpyruvate. ATP + Pyruvate <=> ADP + Phosphoenolpyruvate (R00200, EC 2.7.1.40). Catalysed by pyruvate kinase: pyk (EC9_08890).
- Pyruvate <=> Acetyl-CoA. Pyruvate + CoA + NAD+ <=> Acetyl-CoA + CO2 + NADH + H+ (R00209, EC 1.2.1.104). Catalysed by pyruvate dehydrogenase E1 component: aceE (EC9_41880); dihydrolipoyl dehydrogenase: lpdA, lpd; pyruvate dehydrogenase E2 component (dihydrolipoyllysine-residue acetyltransferase): pdhC (EC9_41870).
- Pyruvate <=> Acetyl-CoA. 2 Reduced ferredoxin + Acetyl-CoA + CO2 + 2 H+ <=> 2 Oxidized ferredoxin + Pyruvate + CoA (R01196, EC 1.2.7.11). Catalysed by 2-oxoglutarate/2-oxoacid ferredoxin oxidoreductase subunit alpha: korA (EC9_36230); 2-oxoglutarate/2-oxoacid ferredoxin oxidoreductase subunit beta: korB (EC9_36240).
- 4-Coumarate <=> 4-Hydroxystyrene. 4-Coumarate <=> 4-Hydroxystyrene + CO2 (R02952, EC 4.1.1.102). Catalysed by flavin prenyltransferase: EC9_39590.
- Sinapyl alcohol <=> Syringyl lignin (R03919, EC 1.11.1.21). Catalysed by catalase-peroxidase: katG (EC9_20610).
- L-Tyrosine <=> 3-(4-Hydroxyphenyl)pyruvate. L-Tyrosine + 2-Oxoglutarate <=> 3-(4-Hydroxyphenyl)pyruvate + L-Glutamate (R00734, EC 2.6.1.1, 2.6.1.57, 2.6.1.9). Catalysed by aspartate aminotransferase: EC9_01900; histidinol-phosphate aminotransferase: hisC; aromatic-amino-acid transaminase: aspC.
- Coniferyl alcohol <=> Guaiacyl lignin (R02596, EC 1.11.1.21). Catalysed by catalase-peroxidase: katG.
- 4-Coumaryl alcohol <=> p-Hydroxyphenyl lignin (R04007, EC 1.11.1.21). Catalysed by catalase-peroxidase: katG.
- Dimethylallyl diphosphate <=> tRNA containing 6-isopentenyladenosine. Dimethylallyl diphosphate + tRNA adenine <=> Diphosphate + tRNA containing 6-isopentenyladenosine (R01122, EC 2.5.1.75). Catalysed by tRNA dimethylallyltransferase: miaA (EC9_28540).
- Dimethylallyl diphosphate <=> 1-Hydroxy-2-methyl-2-butenyl 4-diphosphate. Dimethylallyl diphosphate + 2 Oxidized ferredoxin + H2O <=> 1-Hydroxy-2-methyl-2-butenyl 4-diphosphate + 2 Reduced ferredoxin + 2 H+ (R08210, EC 1.17.7.4). Catalysed by 4-hydroxy-3-methylbut-2-en-1-yl diphosphate reductase: ispH.
- Chorismate <=> 3-[(1-Carboxyvinyl)oxy]benzoate. Chorismate <=> 3-[(1-Carboxyvinyl)oxy]benzoate + H2O (R10666, EC 4.2.1.151). Catalysed by chorismate dehydratase: mqnA (EC9_39290).
- 3-[(1-Carboxyvinyl)oxy]benzoate <=> 6-Amino-6-deoxyfutalosine. S-Adenosyl-L-methionine + 3-[(1-Carboxyvinyl)oxy]benzoate + H2O <=> 6-Amino-6-deoxyfutalosine + L-Methionine + HCO3- (R10667, EC 2.5.1.120). Catalysed by aminodeoxyfutalosine synthase: mqnE_2 (EC9_39610).
- Dehypoxanthine futalosine <=> Cyclic dehypoxanthine futalosine. Dehypoxanthine futalosine + S-Adenosyl-L-methionine <=> Cyclic dehypoxanthine futalosine + 5'-Deoxyadenosine + L-Methionine (R08588, EC 1.21.98.1). Catalysed by cyclic dehypoxanthinyl futalosine synthase: mqnE_1 (EC9_39280).
- Cyclic dehypoxanthine futalosine <=> 1,4-Dihydroxy-6-naphthoate. Cyclic dehypoxanthine futalosine <=> 1,4-Dihydroxy-6-naphthoate + Glycerone (R08589, EC 4.1.99.29). Catalysed by 5,8-dihydroxy-2-naphthoate synthase: mqnD (EC9_22460).
- Menaquinone <=> Menaquinol. Menaquinone + H+ + NADH <=> Menaquinol + NAD+ (R02964, EC 1.6.5.2). Catalysed by NAD(P)H dehydrogenase (quinone): qorB (EC9_54500).
- 6-Amino-6-deoxyfutalosine <=> Futalosine. 6-Amino-6-deoxyfutalosine + H2O <=> Futalosine + Ammonia (R10695, EC 3.5.4.40). Catalysed by aminodeoxyfutalosine deaminase: EC9_40710.
- Futalosine <=> Dehypoxanthine futalosine. Futalosine + H2O <=> Dehypoxanthine futalosine + Hypoxanthine (R08587, EC 3.2.2.26). Catalysed by futalosine hydrolase: mqnB (EC9_22450).
- Phylloquinol <=> Phylloquinone. Phylloquinone + NADH + H+ <=> Phylloquinol + NAD+ (R03816, EC 1.6.5.2). Catalysed by NAD(P)H dehydrogenase (quinone): qorB.
- 2-Oxoglutarate <=> Succinyl-CoA. 2 Reduced ferredoxin + Succinyl-CoA + CO2 + 2 H+ <=> 2 Oxidized ferredoxin + 2-Oxoglutarate + CoA (R01197, EC 1.2.7.11, 1.2.7.3). Catalysed by 2-oxoglutarate/2-oxoacid ferredoxin oxidoreductase subunit alpha: korA; 2-oxoglutarate/2-oxoacid ferredoxin oxidoreductase subunit beta: korB.
- 2-Oxoglutarate <=> Succinyl-CoA. 2-Oxoglutarate + CoA + NAD+ <=> Succinyl-CoA + CO2 + NADH + H+ (R08549, EC 1.2.1.105). Catalysed by 2-oxoglutarate dehydrogenase E1 component: sucA (EC9_07990); dihydrolipoyl dehydrogenase: lpdA, lpd; 2-oxoglutarate dehydrogenase E2 component (dihydrolipoamide succinyltransferase): sucB (EC9_23750).
- L-Glutamate <=> 2-Oxoglutarate. 2 L-Glutamate + NADP+ <=> L-Glutamine + 2-Oxoglutarate + NADPH + H+ (R00114, EC 1.4.1.13). Catalysed by glutamate synthase (NADPH) large chain: gltB_2 (EC9_50880); glutamate synthase (NADPH) small chain: gltB_1 (EC9_50870).
- L-Glutamate <=> L-Glutamyl 5-phosphate. ATP + L-Glutamate <=> ADP + L-Glutamyl 5-phosphate (R00239, EC 2.7.2.11). Catalysed by glutamate 5-kinase: proB (EC9_38610).
- L-Glutamate <=> N-Acetyl-L-glutamate. Acetyl-CoA + L-Glutamate <=> CoA + N-Acetyl-L-glutamate (R00259, EC 2.3.1.1). Catalysed by amino-acid N-acetyltransferase: argA (EC9_51970); glutamate N-acetyltransferase / amino-acid N-acetyltransferase: argJ (EC9_36970).
- N-Acetyl-L-glutamate <=> N-Acetyl-L-glutamate 5-phosphate. ATP + N-Acetyl-L-glutamate <=> ADP + N-Acetyl-L-glutamate 5-phosphate (R02649, EC 2.7.2.8). Catalysed by acetylglutamate kinase: argB (EC9_30560).
- Uroporphyrinogen I <=> Coproporphyrinogen I. Uroporphyrinogen I <=> Coproporphyrinogen I + 4 CO2 (R04972, EC 4.1.1.37). Catalysed by uroporphyrinogen decarboxylase: hemE.
- Coproporphyrinogen III <=> Coproporphyrin III. Coproporphyrinogen III + 3 Oxygen <=> Coproporphyrin III + 3 Hydrogen peroxide (R04178, EC 1.3.3.15). Catalysed by protoporphyrinogen/coproporphyrinogen III oxidase: hemY_1.
- Protoporphyrin <=> Magnesium protoporphyrin. ATP + Protoporphyrin + Magnesium cation + H2O <=> ADP + Orthophosphate + Magnesium protoporphyrin + 2 H+ (R03877, EC 6.6.1.1). Catalysed by magnesium chelatase subunit I: EC9_54210.
- Heme <=> Heme O. Heme + H2O + trans,trans-Farnesyl diphosphate <=> Heme O + Diphosphate (R07411, EC 2.5.1.141). Catalysed by heme o synthase: ctaB1 (EC9_37030).
- Heme O <=> Heme A. Heme O + H2O + 2 Acceptor <=> Heme A + 2 Reduced acceptor (R07412, EC 1.17.99.9). Catalysed by heme a synthase: ctaA (EC9_37040).
- Heme <=> Biliverdin-IX-delta. Heme + 3 Reduced acceptor + 3 Oxygen <=> Biliverdin-IX-delta + CO + Fe2+ + 3 Acceptor + 3 H2O (R11816, EC 1.14.99.58). Catalysed by heme oxygenase (biliverdin-IX-beta and delta-forming): EC9_48960.
- 3-Phospho-D-glycerate <=> 3-Phospho-D-glyceroyl phosphate. ATP + 3-Phospho-D-glycerate <=> ADP + 3-Phospho-D-glyceroyl phosphate (R01512, EC 2.7.2.3). Catalysed by phosphoglycerate kinase: pgk (EC9_18800).
- 3-Phospho-D-glycerate <=> 3-Phosphonooxypyruvate. 3-Phospho-D-glycerate + NAD+ <=> 3-Phosphonooxypyruvate + NADH + H+ (R01513, EC 1.1.1.95). Catalysed by D-3-phosphoglycerate dehydrogenase / 2-oxoglutarate reductase: serA_1 (EC9_09400).
- L-Serine <=> Pyruvate. L-Serine <=> Pyruvate + Ammonia (R00220, EC 4.3.1.19). Catalysed by threonine dehydratase: ilvA (EC9_01930).
- O-Phospho-L-serine <=> 3-Phosphonooxypyruvate. O-Phospho-L-serine + 2-Oxoglutarate <=> 3-Phosphonooxypyruvate + L-Glutamate (R04173, EC 2.6.1.52). Catalysed by phosphoserine aminotransferase: serC (EC9_09390).
- L-Homocysteine <=> L-Methionine. 5-Methyltetrahydrofolate + L-Homocysteine <=> Tetrahydrofolate + L-Methionine (R00946, EC 2.1.1.13). Catalysed by 5-methyltetrahydrofolate--homocysteine methyltransferase: metH (EC9_10930).
- 2-(2'-Methylthio)ethylmalic acid <=> 3-(2'-Methylthio)ethylmalic acid (R08620, EC 4.2.1.170). Catalysed by 3-isopropylmalate/(R)-2-methylmalate dehydratase large subunit: leuC.
- 2-Oxo-5-methylthiopentanoic acid <=> Homomethionine. 2-Oxo-5-methylthiopentanoic acid + L-Amino acid <=> Homomethionine + 2-Oxo acid (R08622, EC 2.6.1.-). Catalysed by branched-chain amino acid aminotransferase: ilvE_1, ilvE_2, ilvE_3.
- D-Glycerate <=> 2-Phospho-D-glycerate. D-Glycerate + ATP <=> 2-Phospho-D-glycerate + ADP (R08572, EC 2.7.1.165). Catalysed by glycerate 2-kinase: ttuD (EC9_17030).
- 2-Phospho-D-glycerate <=> Phosphoenolpyruvate. 2-Phospho-D-glycerate <=> Phosphoenolpyruvate + H2O (R00658, EC 4.2.1.11). Catalysed by enolase 1/2/3: eno (EC9_03390).
- 2-Phospho-D-glycerate <=> 3-Phospho-D-glycerate (R01518, EC 5.4.2.11, 5.4.2.12). Catalysed by 2,3-bisphosphoglycerate-dependent phosphoglycerate mutase: EC9_14550; 2,3-bisphosphoglycerate-independent phosphoglycerate mutase: gpmI (EC9_53880); 2,3-bisphosphoglycerate-independent phosphoglycerate mutase: EC9_34750.
- Ammonia <=> L-Glutamine. L-Glutamine + H2O <=> L-Glutamate + Ammonia (R00256, EC 3.5.1.2, 6.3.5.5). Catalysed by carbamoyl-phosphate synthase large subunit: carB; carbamoyl-phosphate synthase small subunit: carA; phosphoribosylformylglycinamidine synthase subunit PurQ / glutaminase: purQ (EC9_37000).
- L-Proline <=> (S)-1-Pyrroline-5-carboxylate. L-Proline + NAD+ <=> (S)-1-Pyrroline-5-carboxylate + NADH + H+ (R01248, EC 1.5.1.2). Catalysed by pyrroline-5-carboxylate reductase: proC (EC9_18590).
- L-Proline <=> (S)-1-Pyrroline-5-carboxylate. L-Proline + NADP+ <=> (S)-1-Pyrroline-5-carboxylate + NADPH + H+ (R01251, EC 1.5.1.2). Catalysed by pyrroline-5-carboxylate reductase: proC.
- L-Proline <=> (S)-1-Pyrroline-5-carboxylate. L-Proline + Quinone <=> (S)-1-Pyrroline-5-carboxylate + Hydroquinone (R01253, EC 1.5.5.2). Catalysed by RHH-type transcriptional regulator, proline utilization regulon repressor / proline dehydrogenase / delta 1-pyrroline-5-carboxylate dehydrogenase: putA (EC9_46130).
